formaldehyde oxidation I in Phytophthora infestans
Subsystem of phaeogem Phytophthora infestans, a genome-scale metabolic model of Phytophthora infestans. It holds 4 reactions and 12 genes.

1. D-Glucose-6-phosphate:NADP+ 1-oxoreductase (GLU6PDEHYDROG-RXN)
   D-glucopyranose 6-phosphate + NADP+ → 6-phospho D-glucono-1,5-lactone + NADPH + H+  (cytosol)
   Genes: (PITG_00146T0) or (PITG_09281T0) or (PITG_15449T0) or (PITG_08073T0) or (PITG_08598T0)

2. 6-Phospho-D-glucono-1,5-lactone lactonohydrolase (6PGLUCONOLACT-RXN)
   6-phospho D-glucono-1,5-lactone + H2O → H+ + D-gluconate 6-phosphate  (cytosol)
   Genes: (PITG_05938T0 and PITG_02320T0 and PITG_02314T0 and PITG_02311T0) or (PITG_08073T0) or (PITG_08598T0)

3. rxn11040 (RXN-3341)
   D-gluconate 6-phosphate + NAD+ → D-ribulose 5-phosphate + CO2 + NADH  (cytosol)
   Genes: PITG_10032T0

4. beta-D-Glucose 6-phosphate ketol-isomerase (PGLUCISOM-RXN)
   α-D-glucose 6-phosphate ⇌ β-D-fructofuranose 6-phosphate  (cytosol)
   Genes: (PITG_16459T0) or (PITG_01862T0)

Genes: PITG_05938T0, PITG_02320T0, PITG_02314T0, PITG_02311T0, PITG_08073T0, PITG_08598T0, PITG_00146T0, PITG_09281T0, PITG_15449T0, PITG_16459T0, PITG_01862T0, PITG_10032T0